Pentose and glucuronate interconversions in Legionella longbeachae
Subsystem of 450.90 (emmamglass/PATHGENN), a genome-scale metabolic model of Legionella longbeachae. It holds 6 reactions and 8 genes.
The model file names no subsystems; reactions are grouped by the subsystem or pathway that their identifiers have in BiGG, VMH, KEGG or MetaCyc, so a group may be only a fragment of its pathway.
The model names genes by KEGG entries, such as llo:LLO_2332. These are probably homologs, not this organism's own genes.

- 2,5-Dioxopentanoate + H2O + NADP <=> NADPH + 2-Oxoglutarate + 2 H+ in the cytosol. 2,5-dioxopentanoate:NADP+ 5-oxidoreductase (EC 1.2.1.26, 1.2.1.3), encoded by llo:LLO_2332 or llo:LLO_2488.
- UTP + Glucose-1-phosphate <=> PPi + UDP-glucose in the cytosol. GALU (EC 2.7.7.9), encoded by llo:LLO_3171 or llo:LLO_0885.
- beta-D-Xylose + NADP <=> NADPH + H+ + D-Xylonolactone in the cytosol. D-xylose:NADP+ 1-oxidoreductase (EC 1.1.1.179), encoded by ppsc:EHS13_09180.
- D-Xylonolactone + H2O <=> D-Xylonate + H+ in the cytosol. D-Xylonolactone lactonohydrolase (EC 3.1.1.68), encoded by sphb:EP837_02111 or vbo:CKY39_05160.
- NAD + beta-D-Xylose <=> NADH + H+ + D-Xylonolactone in the cytosol. D-xylose:NAD+ 1-oxidoreductase (EC 1.1.1.121), encoded by ppsc:EHS13_09180.
- 2-keto-3-deoxygluconate + NAD <=> 2,5-Diketo-3-deoxy-D-gluconate + NADH + H+ in the cytosol. 2-Dehydro-3-deoxy-D-gluconate:NAD+ 5-oxidoreductase (EC 1.1.1.125, 1.1.1.127), encoded by bon:A361_25270.